urea cycle in an organism or community that the file does not name
Subsystem of GCA_000010425.1 (dienerlab/2026_strain_course), a genome-scale metabolic model of an organism or community that the file does not name. It holds 5 reactions and 5 genes.

1. Carbon-dioxide:ammonia ligase (ADP-forming,carbamate-phosphorylating), EC 6.3.4.16
   H2O + CO2 + 2 ATP + NH3 -> Phosphate + 3 H+ + 2 ADP + Carbamoylphosphate  (cytosol)
   Genes: AP009256_1_556
   KEGG R00149; MetaNetX MNXR96884

2. Carbamoyl-phosphate:L-ornithine carbamoyltransferase, EC 2.1.3.3
   Carbamoylphosphate + Ornithine -> Phosphate + H+ + Citrulline  (cytosol)
   Genes: AP009256_1_958
   KEGG R01398; MetaNetX MNXR102137

3. L-Citrulline:L-aspartate ligase (AMP-forming), EC 6.3.4.5
   ATP + L-Aspartate + Citrulline -> PPi + 2 H+ + AMP + L-Argininosuccinate  (cytosol)
   Genes: AP009256_1_956
   MetaNetX MNXR95949

4. 2-(Nomega-L-arginino)succinate arginine-lyase (fumarate-forming), EC 4.3.2.1
   L-Argininosuccinate <-> Fumarate + L-Arginine  (cytosol)
   Genes: AP009256_1_955
   MetaNetX MNXR95948

5. rxn07456, EC 6.3.5.5
   2 ATP + NH3 + H2CO3 -> Phosphate + 2 H+ + 2 ADP + Carbamoylphosphate  (cytosol)
   Genes: AP009256_1_555 and AP009256_1_556
   KEGG R07641; MetaNetX MNXR96486

Genes: AP009256_1_556, AP009256_1_955, AP009256_1_958, AP009256_1_956, AP009256_1_555